NAD biosynthesis from 2-amino-3-carboxymuconate semialdehyde in Rhodopirellula europaea 6C
Subsystem of Rhodopirellula_europaea_6C_1 (AuReMe/HoloInteract), a genome-scale metabolic model of Rhodopirellula europaea 6C. It holds 4 reactions and 3 genes.
The model file names no subsystems; reactions are grouped by the subsystem or pathway that their identifiers have in BiGG, VMH, KEGG or MetaCyc, so a group may be only a fragment of its pathway.

1. rxn02989 (RXN-5721)
   2-amino-3-carboxymuconate-6-semialdehyde -> quinolinate + H2O + H+  (cytosol)

2. Nicotinate-nucleotide:pyrophosphate phosphoribosyltransferase (QUINOPRIBOTRANS-RXN)
   5-phospho-α-D-ribose 1-diphosphate + quinolinate + 2 H+ -> β-nicotinate D-ribonucleotide + diphosphate + CO2  (cytosol)
   Genes: BSI__Clin_U_DA1__k141_127274_51

3. ATP:nicotinamide-nucleotide adenylyltransferase (NICONUCADENYLYLTRAN-RXN)
   β-nicotinate D-ribonucleotide + ATP + H+ -> nicotinate adenine dinucleotide + diphosphate  (cytosol)
   Genes: BSI__Clin_U_DA1__k141_102776_21

4. Deamido-NAD+:L-glutamine amido-ligase (AMP-forming) (NAD-SYNTH-GLN-RXN)
   ATP + nicotinate adenine dinucleotide + L-glutamine + H2O -> H+ + L-glutamate + AMP + diphosphate + NAD+  (cytosol)
   Genes: BSI__Clin_U_DA1__k141_189456_201

Genes: BSI__Clin_U_DA1__k141_127274_51, BSI__Clin_U_DA1__k141_189456_201, BSI__Clin_U_DA1__k141_102776_21